AGORA2 Escherichia coli KTE75: Phenylpropanoid biosynthesis
Organism: Escherichia coli KTE75
4 reactions and 2 genes.

1. Coniferyl aldehyde:NADP oxidoreductase (CALDHOR)
   Coniferaldehyde + H2O + NADP+ <-> Ferulate + 2 H+ + NADPH  (cytosol)
   Genes: WP_024196291.1 or A1UM_RS05160

2. Coniferyl aldehyde:NAD oxidoreductase (CALDOR)
   Coniferaldehyde + H2O + NAD+ <-> Ferulate + 2 H+ + NADH  (cytosol)
   Genes: A1UM_RS05160 or WP_024196291.1

3. sinapoyl aldehyde:NADP oxidoreductase (SALDOR)
   H2O + NADP+ + Sinapaldehyde <-> 2 H+ + NADPH + Sinapate  (cytosol)
   Genes: A1UM_RS05160 or WP_024196291.1

4. sinapoyl aldehyde:NAD oxidoreductase (SPLALDOR)
   H2O + NAD+ + Sinapaldehyde <-> 2 H+ + NADH + Sinapate  (cytosol)
   Genes: WP_024196291.1 or A1UM_RS05160